Pathway: Vitamin B6 metabolism - Rhodococcus sp. JS3073
KEGG pathway rhjs00750
Organism: Rhodococcus sp. JS3073 (Prokaryotes > Bacteria > Actinomycetota > Rhodococcus)
The steps and any description are KEGG's general ones. This genome's genes are matched to them by orthology.
Class: Metabolism > Metabolism of cofactors and vitamins

Reactions:
  2-Oxo-3-hydroxy-4-phosphobutanoate <=> O-Phospho-4-hydroxy-L-threonine. O-Phospho-4-hydroxy-L-threonine + 2-Oxoglutarate <=> 2-Oxo-3-hydroxy-4-phosphobutanoate + L-Glutamate (R05085, EC 2.6.1.52). Catalysed by phosphoserine aminotransferase: serC (OYT95_11655).
  Pyridoxine phosphate => Pyridoxal phosphate. Pyridoxine phosphate + Oxygen <=> Hydrogen peroxide + Pyridoxal phosphate (R00278, EC 1.4.3.5). Catalysed by pyridoxamine 5'-phosphate oxidase: OYT95_08155, pdxH (OYT95_11645).
  D-Ribose 5-phosphate + D-Glyceraldehyde 3-phosphate + L-Glutamine => Pyridoxal phosphate. D-Ribose 5-phosphate + D-Glyceraldehyde 3-phosphate + L-Glutamine <=> Pyridoxal phosphate + L-Glutamate + 3 H2O + Orthophosphate (R10089, EC 4.3.3.6). Catalysed by pyridoxal 5'-phosphate synthase pdxS subunit: pdxS (OYT95_02385), pdxS (OYT95_19660); pyridoxal 5'-phosphate synthase pdxT subunit: pdxT (OYT95_02365).
  O-Phospho-4-hydroxy-L-threonine => 4-Hydroxy-L-threonine. O-Phospho-4-hydroxy-L-threonine + H2O <=> 4-Hydroxy-L-threonine + Orthophosphate (R05086, EC 4.2.3.1). Catalysed by threonine synthase: thrC (OYT95_31210), OYT95_38380, OYT95_38440.
  Pyridoxine <=> Pyridoxal. Pyridoxine + Oxygen <=> Pyridoxal + Hydrogen peroxide (R01711, EC 1.4.3.5). Catalysed by pyridoxamine 5'-phosphate oxidase: OYT95_08155, pdxH.
  Pyridoxamine phosphate => Pyridoxal phosphate. Pyridoxamine phosphate + H2O + Oxygen <=> Pyridoxal phosphate + Ammonia + Hydrogen peroxide (R00277, EC 1.4.3.5). Catalysed by pyridoxamine 5'-phosphate oxidase: OYT95_08155, pdxH.
  Pyridoxamine <=> Pyridoxal. Pyridoxamine + H2O + Oxygen <=> Pyridoxal + Ammonia + Hydrogen peroxide (R01710, EC 1.4.3.5). Catalysed by pyridoxamine 5'-phosphate oxidase: OYT95_08155, pdxH.

Compounds on the reference map, across all species:
Pyridoxal phosphate; L-Glutamine; D-Ribose 5-phosphate; D-Glyceraldehyde 3-phosphate; Succinate semialdehyde; Pyridoxal; Glycolaldehyde; D-Erythrose 4-phosphate; Pyridoxine; Pyridoxamine; Pyridoxine phosphate; Pyridoxamine phosphate; 4-Pyridoxate; 4-Pyridoxolactone; 2-(Acetamidomethylene)succinate; 3-Hydroxy-2-methylpyridine-5-carboxylate; 4-Phospho-D-erythronate; 2-(Hydroxymethyl)-4-oxobutanoate; 3-Hydroxy-2-methylpyridine-4,5-dicarboxylate; 2-(Hydroxymethyl)-3-(acetamidomethylene)succinate; 3-Hydroxy-4-hydroxymethyl-2-methylpyridine-5-carboxylate; 2-Methyl-3-hydroxy-5-formylpyridine-4-carboxylate; Isopyridoxal; 5-Pyridoxolactone; 2-Oxo-3-hydroxy-4-phosphobutanoate; O-Phospho-4-hydroxy-L-threonine; 4-Hydroxy-L-threonine; 2-Amino-3-oxo-4-phosphonooxybutyrate; 3-Amino-2-oxopropyl phosphate

Modules complete in this genome:
  Pyridoxal phosphate biosynthesis, R5P + glyceraldehyde-3P + glutamine => pyridoxal-P (M00916)

Related pathways:
  Glycolysis / Gluconeogenesis; Pentose phosphate pathway; Glyoxylate and dicarboxylate metabolism; Butanoate metabolism; Thiamine metabolism
